A KEGG organism pathway
Organism: Neisseria meningitidis MC58 (serogroup B) (Prokaryotes > Bacteria > Betaproteobacteria > Neisseria)
Derived from the reference map by orthology, which does not show that the pathway is active here.

Reaction sequence 1
(1) Glycerone phosphate <=> D-Glyceraldehyde 3-phosphate. D-Glyceraldehyde 3-phosphate <=> Glycerone phosphate (R01015, EC 5.3.1.1). Catalysed by triosephosphate isomerase (TIM): tpiA (NMB1887).
(2) D-Glyceraldehyde 3-phosphate <=> 3-Phospho-D-glyceroyl phosphate. D-Glyceraldehyde 3-phosphate + Orthophosphate + NAD+ <=> 3-Phospho-D-glyceroyl phosphate + NADH + H+ (R01061, EC 1.2.1.12). Catalysed by glyceraldehyde 3-phosphate dehydrogenase (phosphorylating): gapA-2 (NMB2159), gapA-1 (NMB0207).
(3) 3-Phospho-D-glyceroyl phosphate <=> 3-Phospho-D-glycerate. ATP + 3-Phospho-D-glycerate <=> ADP + 3-Phospho-D-glyceroyl phosphate (R01512, EC 2.7.2.3). Catalysed by phosphoglycerate kinase: pgk (NMB0010).
(4) 3-Phospho-D-glycerate <=> 2-Phospho-D-glycerate. 2-Phospho-D-glycerate <=> 3-Phospho-D-glycerate (R01518, EC 5.4.2.11). Catalysed by 2,3-bisphosphoglycerate-dependent phosphoglycerate mutase: gpm (NMB1604).
(5) 2-Phospho-D-glycerate <=> Phosphoenolpyruvate. 2-Phospho-D-glycerate <=> Phosphoenolpyruvate + H2O (R00658, EC 4.2.1.11). Catalysed by enolase 1/2/3: eno (NMB1285).
(6) Phosphoenolpyruvate => Pyruvate. ATP + Pyruvate <=> ADP + Phosphoenolpyruvate (R00200, EC 2.7.1.40). Catalysed by pyruvate kinase: pykA (NMB0089).

Reaction sequence 2
(1) Pyruvate + Thiamin diphosphate => 2-(alpha-Hydroxyethyl)thiamine diphosphate. Pyruvate + Thiamin diphosphate <=> 2-(alpha-Hydroxyethyl)thiamine diphosphate + CO2 (R00014, EC 1.2.4.1). Catalysed by pyruvate dehydrogenase E1 component: pdhA (NMB1341).
(2) 2-(alpha-Hydroxyethyl)thiamine diphosphate + Enzyme N6-(lipoyl)lysine <=> [Dihydrolipoyllysine-residue acetyltransferase] S-acetyldihydrolipoyllysine + Thiamin diphosphate (R03270, EC 1.2.4.1). Catalysed by pyruvate dehydrogenase E1 component: pdhA.
(3) [Dihydrolipoyllysine-residue acetyltransferase] S-acetyldihydrolipoyllysine <=> Acetyl-CoA + Enzyme N6-(dihydrolipoyl)lysine. Acetyl-CoA + Enzyme N6-(dihydrolipoyl)lysine <=> CoA + [Dihydrolipoyllysine-residue acetyltransferase] S-acetyldihydrolipoyllysine (R02569, EC 2.3.1.12). Catalysed by pyruvate dehydrogenase E2 component (dihydrolipoyllysine-residue acetyltransferase): aceF (NMB1342).
- Alternative to steps 1-3: Pyruvate => Acetyl-CoA. Pyruvate + CoA + NAD+ <=> Acetyl-CoA + CO2 + NADH + H+ (R00209, EC 1.2.1.104). Catalysed by pyruvate dehydrogenase E1 component: pdhA; dihydrolipoyl dehydrogenase: NMB0947, lpdA1 (NMB0957), lpdA2 (NMB1344); pyruvate dehydrogenase E2 component (dihydrolipoyllysine-residue acetyltransferase): aceF.
(4) Enzyme N6-(dihydrolipoyl)lysine <=> Enzyme N6-(lipoyl)lysine. Enzyme N6-(dihydrolipoyl)lysine + NAD+ <=> Enzyme N6-(lipoyl)lysine + NADH + H+ (R07618, EC 1.8.1.4). Catalysed by dihydrolipoyl dehydrogenase: NMB0947, lpdA1, lpdA2.

Reaction sequence 3 (genes listed for only part of it)
(1) alpha-D-Glucose => alpha-D-Glucose 6-phosphate. ATP + alpha-D-Glucose <=> ADP + alpha-D-Glucose 6-phosphate (R01786, EC 2.7.1.2). Catalysed by glucokinase: glk (NMB1390).
(2) alpha-D-Glucose 6-phosphate <=> D-Fructose 6-phosphate (R13199, EC 5.3.1.9). Catalysed by glucose-6-phosphate isomerase: pgi-1 (NMB0334), pgi-2 (NMB1388).
(3) D-Fructose 6-phosphate => D-Fructose 1,6-bisphosphate. Reaction R00756 or R05805. No gene is listed for this step.
(4) D-Fructose 1,6-bisphosphate <=> Glycerone phosphate + D-Glyceraldehyde 3-phosphate (R01068, EC 4.1.2.13). Catalysed by fructose-bisphosphate aldolase, class II: cbbA (NMB1869).
(5) Glycerone phosphate <=> D-Glyceraldehyde 3-phosphate. Reaction R01015 (tpiA), as in step 1 of reaction sequence 1.
(6) D-Glyceraldehyde 3-phosphate <=> 3-Phospho-D-glyceroyl phosphate. Reaction R01061 (gapA-2, gapA-1), as in step 2 of reaction sequence 1.
(7) 3-Phospho-D-glyceroyl phosphate <=> 3-Phospho-D-glycerate. Reaction R01512 (pgk), as in step 3 of reaction sequence 1.
(8) 3-Phospho-D-glycerate <=> 2-Phospho-D-glycerate. Reaction R01518 (gpm), as in step 4 of reaction sequence 1.
(9) 2-Phospho-D-glycerate <=> Phosphoenolpyruvate. Reaction R00658 (eno), as in step 5 of reaction sequence 1.
(10) Phosphoenolpyruvate => Pyruvate. Reaction R00200 (pykA), as in step 6 of reaction sequence 1.

Further reactions
- D-Fructose 1,6-bisphosphate => D-Fructose 6-phosphate. D-Fructose 1,6-bisphosphate + H2O <=> D-Fructose 6-phosphate + Orthophosphate (R00762, EC 3.1.3.11). Catalysed by fructose-1,6-bisphosphatase I: fbp (NMB1060).
- alpha-D-Glucose <=> beta-D-Glucose (R01602, EC 5.1.3.3). Catalysed by aldose 1-epimerase: galM (NMB0389).
- beta-D-Glucose => beta-D-Glucose 6-phosphate. ATP + beta-D-Glucose <=> ADP + beta-D-Glucose 6-phosphate (R01600, EC 2.7.1.2). Catalysed by glucokinase: glk.
- alpha-D-Glucose 6-phosphate <=> beta-D-Glucose 6-phosphate (R02739, EC 5.3.1.9). Catalysed by glucose-6-phosphate isomerase: pgi-1, pgi-2.
- alpha-D-Glucose 6-phosphate <=> beta-D-Fructose 6-phosphate (R02740, EC 5.3.1.9). Catalysed by glucose-6-phosphate isomerase: pgi-1, pgi-2.
- Pyruvate <=> Phosphoenolpyruvate. ATP + Pyruvate + H2O <=> AMP + Phosphoenolpyruvate + Orthophosphate (R00199, EC 2.7.9.2). Catalysed by pyruvate, water dikinase: ppsA (NMB0618).
- Ethanol <=> Acetaldehyde. Ethanol + NAD+ <=> Acetaldehyde + NADH + H+ (R00754, EC 1.1.1.1). Catalysed by S-(hydroxymethyl)glutathione dehydrogenase / alcohol dehydrogenase: NMB1304; alcohol dehydrogenase, propanol-preferring: adhP (NMB0546).
- D-Glucose 1-phosphate <=> alpha-D-Glucose 6-phosphate (R00959, EC 5.4.2.2). Catalysed by phosphomannomutase / phosphoglucomutase: pgm (NMB0790).

This pathway is Glycolysis / Gluconeogenesis - Neisseria meningitidis MC58 (serogroup B).
KEGG pathway nme00010
Class: Metabolism > Carbohydrate metabolism

Modules complete in this genome
- Glycolysis, core module involving three-carbon compounds (M00002)
- Pyruvate oxidation, pyruvate => acetyl-CoA (M00307)
